BOM_ss5_draft (dr-richard-barker/Myco_tissue_RNAseq): Citrate cycle (TCA cycle)
Organism: an organism or community that the file does not name
13 reactions and 11 genes.
The model file names no subsystems; reactions are grouped by the subsystem or pathway that their identifiers have in BiGG, VMH, KEGG or MetaCyc, so a group may be only a fragment of its pathway.

reaction | equation | compartment | EC | gene rule | PMID
(S)-malate:NAD+ oxidoreductase | L-Malate + NAD <=> NADH + Oxaloacetate + H+ | cytosol | 1.1.1.299, 1.1.1.37 | KAN1688363.1 or KAN1692334.1 or KAN1694167.1 | -
acetyl-CoA:oxaloacetate C-acetyltransferase (thioester-hydrolysing) | H2O + Acetyl-CoA + Oxaloacetate => Citrate + CoA + H+ | cytosol | 2.3.3.1, 2.3.3.16, 2.3.3.3 | KAN1685652.1 or KAN1685763.1 | -
Pyruvate:carbon-dioxide ligase (ADP-forming) | ATP + Pyruvate + H2CO3 => ADP + Phosphate + Oxaloacetate + H+ | cytosol | 6.4.1.1 | KAN1679063.1 or KAN1692814.1 | -
Isocitrate:NAD+ oxidoreductase (decarboxylating) | NAD + Isocitrate => NADH + CO2 + 2-Oxoglutarate | cytosol | 1.1.1.286, 1.1.1.41 | KAN1687177.1 | -
Isocitrate:NADP+ oxidoreductase (decarboxylating) | NADP + Isocitrate <=> NADPH + H+ + Oxalosuccinate | cytosol | 1.1.1.42 | KAN1672164.1 | -
oxalosuccinate carboxy-lyase (2-oxoglutarate-forming) | Oxalosuccinate + H+ => CO2 + 2-Oxoglutarate | cytosol | 1.1.1.42, 4.1.1.- | KAN1672164.1 | -
Isocitrate:NADP+ oxidoreductase | NADP + D-threo-Isocitric acid <=> NADPH + H+ + Oxalosuccinate | cytosol | 1.1.1.-, 1.1.1.42 | KAN1672164.1 | -
Isocitrate:NADP+ oxidoreductase | NADP + D-erythro-Isocitric acid <=> NADPH + H+ + Oxalosuccinate | cytosol | 1.1.1.42 | KAN1672164.1 | -
succinyl-CoA:enzyme N6-(dihydrolipoyl)lysine S-succinyltransferase | Succinyl-CoA + Dihydrolipoamide <=> S-Succinyldihydrolipoamide + CoA | cytosol | 2.3.1.61 | KAN1683007.1 | -
Succinate:ubiquinone oxidoreductase | Succinate + Q => Fumarate + QH2 | cytosol | 1.3.5.1 | KAN1690159.1 | -
Isocitrate:NAD+ oxidoreductase (decarboxylating) | NAD + D-threo-Isocitric acid => NADH + CO2 + 2-Oxoglutarate | cytosol | 1.1.1.286, 1.1.1.41 | KAN1687177.1 | -
2-oxoacid dehydrogenase family protein | Dihydrolipoamide-E + Succinyl-CoA => S-Succinyldihydrolipoamide-E + CoA | cytosol | 2.3.1.61 | KAN1683007.1 | -
Succinate:ubiquinone oxidoreductase | Succinate + Q => Fumarate + Ubiquinol-6 | cytosol | 1.3.5.1 | KAN1690159.1 | -

Genes: KAN1672164.1, KAN1688363.1, KAN1692334.1, KAN1694167.1, KAN1679063.1, KAN1692814.1, KAN1685652.1, KAN1685763.1, KAN1687177.1, KAN1683007.1, KAN1690159.1